Alcanivorax-pacificus (paromita98/RECONSTRUCTION-OF-GENOME-SCALE-METABOLIC-MODEL): glycine cleavage
Organism: Isoalcanivorax pacificus
10 reactions and 8 genes.

reaction | equation | compartment | EC | gene rule | PMID
rxn00154_c0: pyruvate:NAD+ 2-oxidoreductase (CoA-acetylating) | Pyruvate + NAD + CoA -> CO2 + NADH + Acetyl-CoA | cytosol | 1.2.4.1 | NZ_CP004387_1_1059545_1062199 or NZ_CP004387_1_1062589_1063824 or NZ_CP004387_1_1786635_1787879 or NZ_CP004387_1_1787956_1789392 | -
rxn00908_c0: glycine synthase | NAD + Glycine + Tetrahydrofolate -> CO2 + NH3 + NADH + 5-10-Methylenetetrahydrofolate | cytosol | 1.8.1.4, 1.6.4.3 | (NZ_CP004387_1_218609_219913 and NZ_CP004387_1_219988_221430) or NZ_CP004387_1_1787956_1789392 or NZ_CP004387_1_217012_218079 | -
rxn01241_c0: Dihydrolipoamide:NAD+ oxidoreductase | NAD + Dihydrolipoamide <-> H+ + NADH + Lipoamide | cytosol | 1.8.1.4, 1.6.4.3 | NZ_CP004387_1_1787956_1789392 | -
rxn01418_c0: 2-oxoadipate dehydrogenase complex | H+ + NAD + CoA + 2-Oxoadipate -> CO2 + NADH + Glutaryl-CoA | cytosol | 1.2.4.2 | NZ_CP004387_1_1783760_1786591 or NZ_CP004387_1_1786635_1787879 or NZ_CP004387_1_1787956_1789392 | -
rxn01652_c0: S-Aminomethyldihydrolipoylprotein:(6S)-tetrahydrofolate aminomethyltransferase (ammonia-forming) | H2O + 5-10-Methenyltetrahydrofolate <-> H+ + 5-Formyltetrahydrofolate | cytosol | 2.1.2.10 | NZ_CP004387_1_217012_218079 | -
rxn08094_c0: 2-Oxoglutarate dehydrogenase complex | NAD + 2-Oxoglutarate + CoA -> CO2 + NADH + Succinyl-CoA | cytosol | 1.2.4.2 | NZ_CP004387_1_1783760_1786591 or NZ_CP004387_1_1786635_1787879 or NZ_CP004387_1_1787956_1789392 | -
rxn15694_c0: enzyme N6-(dihydrolipoyl)lysine:NAD+ oxidoreductase | NAD + Dihydrolipoamide-E <-> H+ + NADH + Enzyme N6-(lipoyl)lysine | cytosol | 1.8.1.4, 1.6.4.3 | NZ_CP004387_1_1787956_1789392 | -
rxn06377_c0: glycine:lipoylprotein oxidoreductase (decarboxylating and acceptor-aminomethylating) | H+ + Glycine + Lipoylprotein <-> CO2 + S-Aminomethyldihydrolipoylprotein | cytosol | 1.4.4.2 | NZ_CP004387_1_218609_219913 and NZ_CP004387_1_219988_221430 | -
rxn06600_c0: S-aminomethyldihydrolipoylprotein:(6S)-tetrahydrofolate aminomethyltransferase (ammonia-forming) | Tetrahydrofolate + S-Aminomethyldihydrolipoylprotein -> NH3 + 5-10-Methylenetetrahydrofolate + Dihydrolipolprotein | cytosol | 2.1.2.10 | NZ_CP004387_1_217012_218079 | -
rxn06493_c0: dihydrolipoylprotein:NAD+ oxidoreductase | NAD + Dihydrolipolprotein <-> H+ + NADH + Lipoylprotein | cytosol | 1.8.1.4, 1.6.4.3 | NZ_CP004387_1_1787956_1789392 | -

Genes: NZ_CP004387_1_1059545_1062199, NZ_CP004387_1_1062589_1063824, NZ_CP004387_1_1786635_1787879, NZ_CP004387_1_1787956_1789392, NZ_CP004387_1_218609_219913, NZ_CP004387_1_219988_221430, NZ_CP004387_1_217012_218079, NZ_CP004387_1_1783760_1786591